Pentose phosphate pathway in Escherichia coli P0298942 3
Subsystem of AGORA2 Escherichia coli P0298942 3, a genome-scale metabolic model of Escherichia coli P0298942 3, version 2.01. It holds 26 reactions and 21 genes.

1. 5-dehydro-D-gluconate reductase, EC 1.1.1.69
   5-Dehydro-D-gluconate + H+ + NADPH <=> D-gluconate + NADP+  (cytosol)
   MetaNetX MNXR7181

2. gluconokinase, EC 2.7.1.12
   ATP + D-gluconate => 6-Phospho-D-gluconate + ADP + H+  (cytosol)
   Genes: ECP02989423_RS19355
   Rhea 19436; KEGG R01737; MetaNetX MNXR100390

3. 6-phosphogluconate dehydratase, EC 4.2.1.12
   6-Phospho-D-gluconate => 2-Dehydro-3-deoxy-D-gluconate 6-phosphate + H2O  (cytosol)
   Genes: 1125639.3.2034_2.peg
   MetaNetX MNXR1874

4. 2-dehydro-3-deoxy-phosphogluconate aldolase, EC 4.1.2.14
   2-Dehydro-3-deoxy-D-gluconate 6-phosphate => Glyceraldehyde 3-phosphate + Pyruvate  (cytosol)

5. 2-Deoxy-D-ribose-5-phosphate acetaldehyde-lyase, EC 4.1.2.4
   2-deoxy-D-ribose 5-phosphate(2-) <=> Acetaldehyde + Glyceraldehyde 3-phosphate  (cytosol)
   Genes: ECP02989423_RS24990
   MetaNetX MNXR50871

6. Transaldolase, EC 2.2.1.2
   Glyceraldehyde 3-phosphate + Sedoheptulose 7-phosphate <=> D-Erythrose 4-phosphate + D-Fructose 6-phosphate  (cytosol)
   Genes: 1125639.3.2694_41.peg or 1125639.3.5013_41.peg or 1125639.3.923_41.peg
   KEGG R01827; MetaNetX MNXR104715

7. Sedoheptulose 1,7-bisphosphate D-glyceraldehyde-3-phosphate-lyase, EC 4.1.2.13
   Sedoheptulose 1,7-bisphosphate <=> Dihydroxyacetone phosphate + D-Erythrose 4-phosphate  (cytosol)
   Genes: ECP02989423_RS15830 or ECP02989423_RS11700
   MetaNetX MNXR2186

8. Transketolase, EC 2.2.1.1
   D-Erythrose 4-phosphate + D-xylulose 5-phosphate(2-) <=> D-Fructose 6-phosphate + Glyceraldehyde 3-phosphate  (cytosol)
   Genes: 1125639.3.2695_42.peg or 1125639.3.3170_42.peg
   KEGG R01830; MetaNetX MNXR104869

9. Transketolase, EC 2.2.1.1
   alpha-D-Ribose 5-phosphate + D-xylulose 5-phosphate(2-) <=> Glyceraldehyde 3-phosphate + Sedoheptulose 7-phosphate  (cytosol)
   Genes: 1125639.3.2695_42.peg or 1125639.3.3170_42.peg
   MetaNetX MNXR104868

10. ATPSedoheptulose 7-phosphate 1-phosphotransferase, EC 2.7.1.11
   ATP + Sedoheptulose 7-phosphate => ADP + H+ + Sedoheptulose 1,7-bisphosphate  (cytosol)
   Genes: ECP02989423_RS22250
   MetaNetX MNXR4174

11. Phosphogluconate Dehydrogenase, EC 1.1.1.351, 1.1.1.44
   6-Phospho-D-gluconate + NADP+ => CO2 + NADPH + D-ribulose 5-phosphate(2-)  (cytosol)
   Genes: 1125639.3.2256_18.peg
   Rhea 10119; KEGG R01528; MetaNetX MNXR100389

12. Ribulose 5-Phosphate 3-Epimerase, EC 5.1.3.1
   D-ribulose 5-phosphate(2-) <=> D-xylulose 5-phosphate(2-)  (cytosol)
   Genes: ECP02989423_RS19090
   KEGG R01529; MetaNetX MNXR104083

13. Ribose-5-Phosphate Isomerase, EC 5.3.1.6
   alpha-D-Ribose 5-phosphate <=> D-ribulose 5-phosphate(2-)  (cytosol)
   MetaNetX MNXR104084

14. Deoxyribokinase, EC 2.7.1.15
   ATP + 2-deoxy-D-ribose => 2-deoxy-D-ribose 5-phosphate(2-) + ADP + H+  (cytosol)
   Genes: ECP02989423_RS21145
   Rhea 30874; KEGG R02750; MetaNetX MNXR97781

15. 2-Deoxy-D-Ribose 1-Phosphate 1, 5-Phosphomutase Ec:5.4.2.7
   2-Deoxy-D-ribose 1-phosphate <=> 2-deoxy-D-ribose 5-phosphate(2-)  (cytosol)
   Genes: ECP02989423_RS25000
   MetaNetX MNXR4396

16. beta-D-Glucose-6-phosphateNADP+ 1-oxoreductase, EC 1.1.1.49
   beta-D-glucose 6-phosphate + NADP+ <=> 6-phospho-D-glucono-1,5-lactone + H+ + NADPH  (cytosol)
   Genes: 1125639.3.2035_46.peg
   MetaNetX MNXR2456

17. 6-Phosphogluconolactonase, EC 3.1.1.31
   6-phospho-D-glucono-1,5-lactone + H2O => 6-Phospho-D-gluconate + H+  (cytosol)
   Genes: 1125639.3.828_32.peg
   Rhea 12559; KEGG R02035; MetaNetX MNXR102539

18. glucose 6-phosphate dehydrogenase
   D-Glucose 6-phosphate + NADP+ => 6-phospho-D-glucono-1,5-lactone + H+ + NADPH  (cytosol)
   Genes: 1125639.3.2035_46.peg

19. Glucose dehydrogenase (ubiquinone-8 as acceptor), periplasmatic
   D-glucose [periplasm] + H2O [periplasm] + Ubiquinone-8 [cytosol] => D-gluconate [periplasm] + H+ [periplasm] + Ubiquinol-8 [cytosol]

20. L-idonate 5-dehydrogenase, EC 1.1.1.264
   5-Dehydro-D-gluconate + H+ + NADH <=> L-Idonate + NAD+  (cytosol)
   MetaNetX MNXR21918

21. Phosphopentomutase, EC 5.4.2.-, 5.4.2.2, 5.4.2.7
   alpha-D-Ribose 1-phosphate <=> alpha-D-Ribose 5-phosphate  (cytosol)
   Genes: ECP02989423_RS25000
   MetaNetX MNXR103115

22. Phosphoribosylpyrophosphate Synthetase, EC 2.7.6.1
   ATP + alpha-D-Ribose 5-phosphate <=> AMP + H+ + 5-Phospho-alpha-D-ribose 1-diphosphate  (cytosol)
   Genes: ECP02989423_RS06595
   MetaNetX MNXR103215

23. Ribokinase, EC 2.7.1.15
   ATP + D-ribose => ADP + H+ + alpha-D-Ribose 5-phosphate  (cytosol)
   Genes: ECP02989423_RS21145
   MetaNetX MNXR103431

24. D-Ribulokinase, EC 2.7.1.47
   ATP + D-ribulose => ADP + H+ + D-ribulose 5-phosphate(2-)  (cytosol)
   Genes: ECP02989423_RS00245 or ECP02989423_RS15200

25. L-ribulokinase (L-ribulose), EC 2.7.1.16
   ATP + L-Ribulose => ADP + H+ + L-Ribulose 5-phosphate  (cytosol)
   Genes: ECP02989423_RS00245
   MetaNetX MNXR5448

26. Xylulokinase, EC 2.7.1.17
   ATP + D-xylulose => ADP + H+ + D-xylulose 5-phosphate(2-)  (cytosol)
   Genes: ECP02989423_RS20055
   KEGG R01639; MetaNetX MNXR105255

Genes: ECP02989423_RS21145, ECP02989423_RS24990, 1125639.3.2034_2.peg, ECP02989423_RS15830, ECP02989423_RS11700, 1125639.3.2035_46.peg, 1125639.3.2256_18.peg, ECP02989423_RS19355, ECP02989423_RS22250, 1125639.3.828_32.peg, ECP02989423_RS25000, ECP02989423_RS06595, ECP02989423_RS00245, ECP02989423_RS15200, ECP02989423_RS19090, 1125639.3.2694_41.peg, 1125639.3.5013_41.peg, 1125639.3.923_41.peg, 1125639.3.2695_42.peg, 1125639.3.3170_42.peg, ECP02989423_RS20055